ecModel (Yeast-Species-GEMs, ec_yHMPu5000034710_Kluyveromyces_dobzhanskii_GEM): Reactions with no subsystem (part 18 of 19)
Organism: an organism that the file does not name
3459 reactions and 605 genes.

- episteryl palmitoleate [lipid particle] => episteryl palmitoleate [endoplasmic reticulum membrane]. episteryl palmitoleate transport, ER membrane-lipid particle (reversible), no gene assigned.
- episteryl oleate [endoplasmic reticulum membrane] => episteryl oleate [lipid particle]. episteryl oleate transport, ER membrane-lipid particle, no gene assigned.
- episteryl oleate [lipid particle] => episteryl oleate [endoplasmic reticulum membrane]. episteryl oleate transport, ER membrane-lipid particle (reversible), no gene assigned.
- fecosteryl palmitoleate [endoplasmic reticulum membrane] => fecosteryl palmitoleate [lipid particle]. fecosteryl palmitoleate transport, ER membrane-lipid particle, no gene assigned.
- fecosteryl palmitoleate [lipid particle] => fecosteryl palmitoleate [endoplasmic reticulum membrane]. fecosteryl palmitoleate transport, ER membrane-lipid particle (reversible), no gene assigned.
- fecosteryl oleate [endoplasmic reticulum membrane] => fecosteryl oleate [lipid particle]. fecosteryl oleate transport, ER membrane-lipid particle, no gene assigned.
- fecosteryl oleate [lipid particle] => fecosteryl oleate [endoplasmic reticulum membrane]. fecosteryl oleate transport, ER membrane-lipid particle (reversible), no gene assigned.
- lanosteryl palmitoleate [endoplasmic reticulum membrane] => lanosteryl palmitoleate [lipid particle]. lanosteryl palmitoleate transport, ER membrane-lipid particle, no gene assigned.
- lanosteryl palmitoleate [lipid particle] => lanosteryl palmitoleate [endoplasmic reticulum membrane]. lanosteryl palmitoleate transport, ER membrane-lipid particle (reversible), no gene assigned.
- lanosteryl oleate [endoplasmic reticulum membrane] => lanosteryl oleate [lipid particle]. lanosteryl oleate transport, ER membrane-lipid particle, no gene assigned.
- lanosteryl oleate [lipid particle] => lanosteryl oleate [endoplasmic reticulum membrane]. lanosteryl oleate transport, ER membrane-lipid particle (reversible), no gene assigned.
- zymosteryl palmitoleate [endoplasmic reticulum membrane] => zymosteryl palmitoleate [lipid particle]. zymosteryl palmitoleate transport, ER membrane-lipid particle, no gene assigned.
- zymosteryl palmitoleate [lipid particle] => zymosteryl palmitoleate [endoplasmic reticulum membrane]. zymosteryl palmitoleate transport, ER membrane-lipid particle (reversible), no gene assigned.
- zymosteryl palmitoleate [endoplasmic reticulum membrane] => zymosteryl palmitoleate [cell envelope]. zymosteryl palmitoleate transport, ER membrane-cell envelope, no gene assigned.
- zymosteryl palmitoleate [cell envelope] => zymosteryl palmitoleate [endoplasmic reticulum membrane]. zymosteryl palmitoleate transport, ER membrane-cell envelope (reversible), no gene assigned.
- zymosteryl oleate [endoplasmic reticulum membrane] => zymosteryl oleate [lipid particle]. zymosteryl oleate transport, ER membrane-lipid particle, no gene assigned.
- zymosteryl oleate [lipid particle] => zymosteryl oleate [endoplasmic reticulum membrane]. zymosteryl oleate transport, ER membrane-lipid particle (reversible), no gene assigned.
- zymosteryl oleate [endoplasmic reticulum membrane] => zymosteryl oleate [cell envelope]. zymosteryl oleate transport, ER membrane-cell envelope, no gene assigned.
- zymosteryl oleate [cell envelope] => zymosteryl oleate [endoplasmic reticulum membrane]. zymosteryl oleate transport, ER membrane-cell envelope (reversible), no gene assigned.
- 1-acylglycerophosphocholine (16:0) [endoplasmic reticulum membrane] => 1-acylglycerophosphocholine (16:0) [lipid particle]. 1-acylglycerophosphocholine (16:0) transport, ER membrane-lipid particle, no gene assigned.
- 1-acylglycerophosphocholine (16:0) [lipid particle] => 1-acylglycerophosphocholine (16:0) [endoplasmic reticulum membrane]. 1-acylglycerophosphocholine (16:0) transport, ER membrane-lipid particle (reversible), no gene assigned.
- 1-acylglycerophosphocholine (16:1) [endoplasmic reticulum membrane] => 1-acylglycerophosphocholine (16:1) [lipid particle]. 1-acylglycerophosphocholine (16:1) transport, ER membrane-lipid particle, no gene assigned.
- 1-acylglycerophosphocholine (16:1) [lipid particle] => 1-acylglycerophosphocholine (16:1) [endoplasmic reticulum membrane]. 1-acylglycerophosphocholine (16:1) transport, ER membrane-lipid particle (reversible), no gene assigned.
- 1-acylglycerophosphocholine (18:0) [endoplasmic reticulum membrane] => 1-acylglycerophosphocholine (18:0) [lipid particle]. 1-acylglycerophosphocholine (18:0) transport, ER membrane-lipid particle, no gene assigned.
- 1-acylglycerophosphocholine (18:0) [lipid particle] => 1-acylglycerophosphocholine (18:0) [endoplasmic reticulum membrane]. 1-acylglycerophosphocholine (18:0) transport, ER membrane-lipid particle (reversible), no gene assigned.
- 1-acylglycerophosphocholine (18:1) [endoplasmic reticulum membrane] => 1-acylglycerophosphocholine (18:1) [lipid particle]. 1-acylglycerophosphocholine (18:1) transport, ER membrane-lipid particle, no gene assigned.
- 1-acylglycerophosphocholine (18:1) [lipid particle] => 1-acylglycerophosphocholine (18:1) [endoplasmic reticulum membrane]. 1-acylglycerophosphocholine (18:1) transport, ER membrane-lipid particle (reversible), no gene assigned.
- 1-acylglycerophosphoethanolamine (16:0) [endoplasmic reticulum membrane] => 1-acylglycerophosphoethanolamine (16:0) [lipid particle]. 1-acylglycerophosphoethanolamine (16:0) transport, ER membrane-lipid particle, no gene assigned.
- 1-acylglycerophosphoethanolamine (16:0) [lipid particle] => 1-acylglycerophosphoethanolamine (16:0) [endoplasmic reticulum membrane]. 1-acylglycerophosphoethanolamine (16:0) transport, ER membrane-lipid particle (reversible), no gene assigned.
- 1-acylglycerophosphoethanolamine (16:1) [endoplasmic reticulum membrane] => 1-acylglycerophosphoethanolamine (16:1) [lipid particle]. 1-acylglycerophosphoethanolamine (16:1) transport, ER membrane-lipid particle, no gene assigned.
- 1-acylglycerophosphoethanolamine (16:1) [lipid particle] => 1-acylglycerophosphoethanolamine (16:1) [endoplasmic reticulum membrane]. 1-acylglycerophosphoethanolamine (16:1) transport, ER membrane-lipid particle (reversible), no gene assigned.
- 1-acylglycerophosphoethanolamine (18:0) [endoplasmic reticulum membrane] => 1-acylglycerophosphoethanolamine (18:0) [lipid particle]. 1-acylglycerophosphoethanolamine (18:0) transport, ER membrane-lipid particle, no gene assigned.
- 1-acylglycerophosphoethanolamine (18:0) [lipid particle] => 1-acylglycerophosphoethanolamine (18:0) [endoplasmic reticulum membrane]. 1-acylglycerophosphoethanolamine (18:0) transport, ER membrane-lipid particle (reversible), no gene assigned.
- 1-acylglycerophosphoethanolamine (18:1) [endoplasmic reticulum membrane] => 1-acylglycerophosphoethanolamine (18:1) [lipid particle]. 1-acylglycerophosphoethanolamine (18:1) transport, ER membrane-lipid particle, no gene assigned.
- 1-acylglycerophosphoethanolamine (18:1) [lipid particle] => 1-acylglycerophosphoethanolamine (18:1) [endoplasmic reticulum membrane]. 1-acylglycerophosphoethanolamine (18:1) transport, ER membrane-lipid particle (reversible), no gene assigned.
- 0.527012 Ala-tRNA(Ala) + 0.184592 Arg-tRNA(Arg) + 0.11682 Asn-tRNA(Asn) + 0.341731 Asp-tRNA(Asp) + 0.00758126 Cys-tRNA(Cys) + 0.12107 Gln-tRNA(Gln) + 0.34667 Glu-tRNA(Glu) + 0.333575 Gly-tRNA(Gly) + 0.0761572 His-tRNA(His) + 0.22135 Ile-tRNA(Ile) + 0.340467 Leu-tRNA(Leu) + 0.328751 Lys-tRNA(Lys) + 0.0582379 Met-tRNA(Met) + 0.153808 Phe-tRNA(Phe) + 0.189187 Pro-tRNA(Pro) + 0.212964 Ser-tRNA(Ser) + 0.219857 Thr-tRNA(Thr) + 0.0326224 Trp-tRNA(Trp) + 0.117165 Tyr-tRNA(Tyr) + 0.30394 Val-tRNA(Val) => 0.527012 tRNA(Ala) + 0.184592 tRNA(Arg) + 0.11682 tRNA(Asn) + 0.341731 tRNA(Asp) + 0.00758126 tRNA(Cys) + 0.12107 tRNA(Gln) + 0.34667 tRNA(Glu) + 0.333575 tRNA(Gly) + 0.0761572 tRNA(His) + 0.22135 tRNA(Ile) + 0.340467 tRNA(Leu) + 0.328751 tRNA(Lys) + 0.0582379 tRNA(Met) + 0.153808 tRNA(Phe) + 0.189187 tRNA(Pro) + 0.212964 tRNA(Ser) + 0.219857 tRNA(Thr) + 0.0326224 tRNA(Trp) + 0.117165 tRNA(Tyr) + 0.30394 tRNA(Val) + protein in the cytoplasm. protein pseudoreaction, no gene assigned.
- H+ + tRNA(Arg) + L-Arginyl-protein => Arg-tRNA(Arg) + Protein in the cytoplasm. L-arginyl-tRNA(Arg):protein arginyltransferase (reversible) (EC 2.3.2.8), encoded by A0A0A8LD58_9SACH. NOTES: added after new annotation (PR #142)
- Arg-tRNA(Arg) + Protein => H+ + tRNA(Arg) + L-Arginyl-protein in the cytoplasm. L-arginyl-tRNA(Arg):protein arginyltransferase (EC 2.3.2.8), encoded by A0A0A8LD58_9SACH. NOTES: added after new annotation (PR #142)
- (R)-acetoin + NAD => H+ + NADH + diacetyl in the cytoplasm. (R)-Acetoin:NAD+ oxidoreductase (EC 1.1.1.303), encoded by A0A0A8LAQ5_9SACH. NOTES: added after new annotation (PR #142)
- H+ + NADH + diacetyl => (R)-acetoin + NAD in the cytoplasm. (R)-Acetoin:NAD+ oxidoreductase (reversible) (EC 1.1.1.303), encoded by A0A0A8LAQ5_9SACH. NOTES: added after new annotation (PR #142)
- (R)-acetoin [cytoplasm] + H+ [cytoplasm] => H+ [nucleus] + (R)-acetoin [nucleus]. (R)-acetoin transport, no gene assigned. NOTES: added after Gapfilling (PR #185); MNXR95426
- NAD [nucleus] + (R)-acetoin [nucleus] => H+ [cytoplasm] + diacetyl [nucleus] + NADH [nucleus]. Probable diacetyl reductase [(R)-acetoin forming] 2 (EC 1.1.1.303), encoded by A0A0A8LAQ5_9SACH. NOTES: added after new annotation (PR #142)
- H+ [cytoplasm] + diacetyl [nucleus] + NADH [nucleus] => NAD [nucleus] + (R)-acetoin [nucleus]. Probable diacetyl reductase [(R)-acetoin forming] 2 (EC 1.1.1.303) (reversible), encoded by A0A0A8LAQ5_9SACH. NOTES: added after new annotation (PR #142)
- H+ [nucleus] + (R)-acetoin [nucleus] => (R)-acetoin [cytoplasm] + H+ [cytoplasm]. (R)-acetoin transport (reversible), no gene assigned. NOTES: added after Gapfilling (PR #185); MNXR95426
- (R)-acetoin + CoA + NAD => acetaldehyde + acetyl-CoA + H+ + NADH in the cytoplasm. acetyl-CoA:acetoin O-acetyltransferase (EC 2.3.1.190), no gene assigned. NOTES: added after Gapfilling;
- H2O + ADP-D-ribose 1''-phosphate => phosphate + ADP-ribose in the cytoplasm. ADP-ribose 1''-phosphate phosphatase (EC 3.1.3.84) (EC 3.2.2.-) ([Protein ADP-ribosylglutamate] hydrolase), encoded by A0A0A8LD10_9SACH. NOTES: added after new annotation (PR #142)
- ADP-ribose [cytoplasm] => ADP-ribose [nucleus]. ADP-ribose transport, no gene assigned. NOTES: added after Gapfilling (PR #185); MNXR95481
- ADP-ribose [nucleus] => ADP-ribose [cytoplasm]. ADP-ribose transport (reversible), no gene assigned. NOTES: added after Gapfilling (PR #185); MNXR95481
- phosphate + ADP-ribose => H2O + ADP-D-ribose 1''-phosphate in the cytoplasm. ADP-ribose 1''-phosphate phosphatase (EC 3.1.3.84) (EC 3.2.2.-) ([Protein ADP-ribosylglutamate] hydrolase) (reversible), encoded by A0A0A8LD10_9SACH. NOTES: added after new annotation (PR #142)
- D-galactose [cytoplasm] => D-galactose [vacuole]. Probable metabolite transport protein YBR241C, encoded by A0A0A8L984_9SACH. NOTES: added after new annotation (PR #142)
- D-galactose [vacuole] => D-galactose [cytoplasm]. Probable metabolite transport protein YBR241C (reversible), encoded by A0A0A8L984_9SACH. NOTES: added after new annotation (PR #142)
- cholesterol [endoplasmic reticulum] => cholesterol [endoplasmic reticulum membrane]. Probable ATP-dependent permease, encoded by A0A0A8L3W8_9SACH. NOTES: added after new annotation (PR #142)
- cholesterol [endoplasmic reticulum membrane] => cholesterol [endoplasmic reticulum]. Probable ATP-dependent permease (reversible), encoded by A0A0A8L3W8_9SACH. NOTES: added after new annotation (PR #142)
- NAD + 3-chlorobenzyl alcohol => H+ + NADH + 3-chlorobenzaldehyde in the cytoplasm. Putative aryl-alcohol dehydrogenase AAD3 (EC 1.1.1.-), encoded by A0A0A8LDC4_9SACH. NOTES: added after new annotation (PR #142)
- H+ + NADH + 3-chlorobenzaldehyde => NAD + 3-chlorobenzyl alcohol in the cytoplasm. Putative aryl-alcohol dehydrogenase AAD3 (EC 1.1.1.-) (reversible), encoded by A0A0A8LDC4_9SACH. NOTES: added after new annotation (PR #142)
- NAD + 3-hydroxybenzyl alcohol => H+ + NADH + 3-hydroxybenzaldehyde in the cytoplasm. Putative aryl-alcohol dehydrogenase AAD3 (EC 1.1.1.-), encoded by A0A0A8LDC4_9SACH. NOTES: added after new annotation (PR #142)
- H+ + NADH + 3-hydroxybenzaldehyde => NAD + 3-hydroxybenzyl alcohol in the cytoplasm. Putative aryl-alcohol dehydrogenase AAD3 (EC 1.1.1.-) (reversible), encoded by A0A0A8LDC4_9SACH. NOTES: added after new annotation (PR #142)
- NAD + 3-methylbenzyl alcohol => H+ + NADH + 3-methylbenzaldehyde in the cytoplasm. Putative aryl-alcohol dehydrogenase AAD3 (EC 1.1.1.-), encoded by A0A0A8LDC4_9SACH. NOTES: added after new annotation (PR #142)
- H+ + NADH + 3-methylbenzaldehyde => NAD + 3-methylbenzyl alcohol in the cytoplasm. Putative aryl-alcohol dehydrogenase AAD3 (EC 1.1.1.-) (reversible), encoded by A0A0A8LDC4_9SACH. NOTES: added after new annotation (PR #142)
- NAD + 4-isopropylbenzyl alcohol => H+ + NADH + p-cumic aldehyde in the cytoplasm. Putative aryl-alcohol dehydrogenase AAD3 (EC 1.1.1.-), encoded by A0A0A8LDC4_9SACH. NOTES: added after new annotation (PR #142)
- H+ + NADH + p-cumic aldehyde => NAD + 4-isopropylbenzyl alcohol in the cytoplasm. Putative aryl-alcohol dehydrogenase AAD3 (EC 1.1.1.-) (reversible), encoded by A0A0A8LDC4_9SACH. NOTES: added after new annotation (PR #142)
- NAD + 4-methylbenzyl alcohol => H+ + NADH + 4-methylbenzaldehyde in the cytoplasm. Putative aryl-alcohol dehydrogenase AAD3 (EC 1.1.1.-), encoded by A0A0A8LDC4_9SACH. NOTES: added after new annotation (PR #142)
- H+ + NADH + 4-methylbenzaldehyde => NAD + 4-methylbenzyl alcohol in the cytoplasm. Putative aryl-alcohol dehydrogenase AAD3 (EC 1.1.1.-) (reversible), encoded by A0A0A8LDC4_9SACH. NOTES: added after new annotation (PR #142)
- NAD + benzyl alcohol => H+ + NADH + benzaldehyde in the cytoplasm. Benzyl alcohol:NAD+ oxidoreductase (EC 1.1.1.-), encoded by A0A0A8LDC4_9SACH. NOTES: added after new annotation (PR #142)
- H+ + NADH + benzaldehyde => NAD + benzyl alcohol in the cytoplasm. Benzyl alcohol:NAD+ oxidoreductase (reversible) (EC 1.1.1.-), encoded by A0A0A8LDC4_9SACH. NOTES: added after new annotation (PR #142)
- 4a-Hydroxytetrahydrobiopterin => H2O + Dihydrobiopterin in the mitochondrion. 4a-hydroxytetrahydrobiopterin hydro-lyase (EC 4.2.1.96), encoded by A0A0A8LC39_9SACH. NOTES: added after new annotation (PR #142)
- H2O + Dihydrobiopterin => 4a-Hydroxytetrahydrobiopterin in the mitochondrion. 4a-hydroxytetrahydrobiopterin hydro-lyase (reversible) (EC 4.2.1.96), encoded by A0A0A8LC39_9SACH. NOTES: added after new annotation (PR #142)
- H2O + 2-deoxy-D-glucose 6-phosphate => phosphate + 2-deoxy-D-glucose in the cytoplasm. 2-Deoxy-D-glucose 6-phosphate phosphohydrolase (EC 3.1.3.68), encoded by A0A0A8L4R4_9SACH or A0A0A8L4G6_9SACH. NOTES: added after new annotation (PR #142)
- phosphate + 2-deoxy-D-glucose => H2O + 2-deoxy-D-glucose 6-phosphate in the cytoplasm. 2-Deoxy-D-glucose 6-phosphate phosphohydrolase (reversible) (EC 3.1.3.68), encoded by A0A0A8L4R4_9SACH or A0A0A8L4G6_9SACH. NOTES: added after new annotation (PR #142)
- Zn(2+) [cytoplasm] => Zn(2+) [endoplasmic reticulum]. Zinc transporter YKE4, encoded by A0A0A8LD69_9SACH. NOTES: added after new annotation (PR #142)
- Zn(2+) [endoplasmic reticulum] => Zn(2+) [cytoplasm]. Zinc transporter YKE4 (reversible), encoded by A0A0A8LD69_9SACH. NOTES: added after new annotation (PR #142)
- H+ [cytoplasm] + Zn(2+) [cytoplasm] => H+ [extracellular] + Zn(2+) [extracellular]. Zn(2+) transport (reversible), encoded by A0A0A8L4I8_9SACH. NOTES:added for BiomassUpdate (PR #174)
- H+ [extracellular] + Zn(2+) [extracellular] => H+ [cytoplasm] + Zn(2+) [cytoplasm]. Zn(2+) transport, encoded by A0A0A8L4I8_9SACH. NOTES:added for BiomassUpdate (PR #174)
- Zn(2+) [mitochondrion] => Zn(2+) [vacuole]. Zinc transporter YKE4, encoded by A0A0A8LBY9_9SACH. NOTES: added after new annotation (PR #142)
- Zn(2+) [vacuole] => Zn(2+) [mitochondrion]. Zinc transporter YKE4 (reversible), encoded by A0A0A8LBY9_9SACH. NOTES: added after new annotation (PR #142)
- ATP [cytoplasm] + H2O [cytoplasm] + sterols [extracellular] => ADP [cytoplasm] + H+ [cytoplasm] + phosphate [cytoplasm] + sterols [cytoplasm]. Broad-range acid phosphatase DET1 (EC 3.1.3.-) (Decreased ergosterol transport protein 1), encoded by A0A0A8LB10_9SACH or A0A0A8L3T5_9SACH. NOTES: added after new annotation (PR #142)
- ADP [cytoplasm] + H+ [cytoplasm] + phosphate [cytoplasm] + sterols [cytoplasm] => ATP [cytoplasm] + H2O [cytoplasm] + sterols [extracellular]. Broad-range acid phosphatase DET1 (EC 3.1.3.-) (Decreased ergosterol transport protein 1) (reversible), encoded by A0A0A8LB10_9SACH or A0A0A8L3T5_9SACH. NOTES: added after new annotation (PR #142)
- Acyl-CoA + 1-acyl-sn-glycerol 3-phosphate => CoA + 1,2-diacyl-sn-glycerol 3-phosphate in the endoplasmic reticulum. acyl-CoA:sn-glycerol-3-phosphate 1-O-acyltransferase (EC 2.3.1.51), encoded by A0A0A8LD87_9SACH or A0A0A8L303_9SACH. NOTES: added after new annotation (PR #142)
- CoA + 1,2-diacyl-sn-glycerol 3-phosphate => Acyl-CoA + 1-acyl-sn-glycerol 3-phosphate in the endoplasmic reticulum. acyl-CoA:sn-glycerol-3-phosphate 1-O-acyltransferase (reversible) (EC 2.3.1.51), encoded by A0A0A8LD87_9SACH or A0A0A8L303_9SACH. NOTES: added after new annotation (PR #142)
- H+ + H2O + 8-oxo-dGTP => diphosphate + 8-oxo-dGMP in the peroxisome. 8-oxo-dGTP diphosphohydrolase (EC 3.6.1.55), encoded by A0A0A8L4M7_9SACH. NOTES: added after new annotation (PR #142)
- diphosphate + 8-oxo-dGMP => H+ + H2O + 8-oxo-dGTP in the peroxisome. 8-oxo-dGTP diphosphohydrolase (reversible) (EC 3.6.1.55), encoded by A0A0A8L4M7_9SACH. NOTES: added after new annotation (PR #142)
- D-glyceraldehyde + H2O + NAD => 2 H+ + NADH + D-Glycerate in the cytoplasm. D-Glyceraldehyde:NAD+ oxidoreductase (EC 1.2.1.3), encoded by A0A0A8LAI3_9SACH. NOTES: added after new annotation (PR #142)
- 2 H+ + NADH + D-Glycerate => D-glyceraldehyde + H2O + NAD in the cytoplasm. D-Glyceraldehyde:NAD+ oxidoreductase (reversible) (EC 1.2.1.3), encoded by A0A0A8LAI3_9SACH. NOTES: added after new annotation (PR #142)
- H2O + NAD + 2-Propynal => 2 H+ + NADH + Propynoate in the cytoplasm. 2-Propyn-1-al:NAD+ oxidoreductase (EC 1.2.1.3), encoded by A0A0A8LAI3_9SACH. NOTES: added after new annotation (PR #142)
- 2 H+ + NADH + Propynoate => H2O + NAD + 2-Propynal in the cytoplasm. 2-Propyn-1-al:NAD+ oxidoreductase (reversible) (EC 1.2.1.3), encoded by A0A0A8LAI3_9SACH. NOTES: added after new annotation (PR #142)
- 2 H2O + NAD + D-Glucuronolactone => 3 H+ + NADH + D-Glucarate in the cytoplasm. D-Glucuronolactone:NAD+ oxidoreductase (EC 1.2.1.3), encoded by A0A0A8LAI3_9SACH. NOTES: added after new annotation (PR #142)
- 3 H+ + NADH + D-Glucarate => 2 H2O + NAD + D-Glucuronolactone in the cytoplasm. D-Glucuronolactone:NAD+ oxidoreductase (reversible) (EC 1.2.1.3), encoded by A0A0A8LAI3_9SACH. NOTES: added after new annotation (PR #142)
- H2O + NAD + 4-Trimethylammoniobutanal => H+ + NADH + 4-Trimethylammoniobutanoate in the cytoplasm. 4-Trimethylammoniobutanal:NAD+ 1-oxidoreductase; 4-Trimethylammoniobutanal:NAD+ oxidoreductase (EC 1.2.1.3), encoded by A0A0A8LAI3_9SACH. NOTES: added after new annotation (PR #142)
- H+ + NADH + 4-Trimethylammoniobutanoate => H2O + NAD + 4-Trimethylammoniobutanal in the cytoplasm. 4-Trimethylammoniobutanal:NAD+ 1-oxidoreductase; 4-Trimethylammoniobutanal:NAD+ oxidoreductase (reversible) (EC 1.2.1.3), encoded by A0A0A8LAI3_9SACH. NOTES: added after new annotation (PR #142)
- H2O + NAD + (S)-Methylmalonate semialdehyde => 2 H+ + NADH + Methylmalonate in the cytoplasm. (S)-Methylmalonate semialdehyde:NAD+ oxidoreductase (EC 1.2.1.3), encoded by A0A0A8LAI3_9SACH. NOTES: added after new annotation (PR #142)
- 2 H+ + NADH + Methylmalonate => H2O + NAD + (S)-Methylmalonate semialdehyde in the cytoplasm. (S)-Methylmalonate semialdehyde:NAD+ oxidoreductase (reversible) (EC 1.2.1.3), encoded by A0A0A8LAI3_9SACH. NOTES: added after new annotation (PR #142)
- H2O + NAD + Imidazole-4-acetaldehyde => H+ + NADH + Imidazole-4-acetate in the cytoplasm. Imidazole acetaldehyde:NAD+ oxidoreductase (EC 1.2.1.3), encoded by A0A0A8LAI3_9SACH. NOTES: added after new annotation (PR #142)
- H+ + NADH + Imidazole-4-acetate => H2O + NAD + Imidazole-4-acetaldehyde in the cytoplasm. Imidazole acetaldehyde:NAD+ oxidoreductase (reversible) (EC 1.2.1.3), encoded by A0A0A8LAI3_9SACH. NOTES: added after new annotation (PR #142)
- H2O + NAD + 3alpha,7alpha-Dihydroxy-5beta-cholestan-26-al => 2 H+ + NADH + 3alpha,7alpha-Dihydroxy-5beta-cholestanate in the cytoplasm. 3alpha,7alpha-Dihydroxy-5beta-cholestan-26-al:NAD+ oxidoreductase (EC 1.2.1.3), encoded by A0A0A8LAI3_9SACH. NOTES: added after new annotation (PR #142)
- 2 H+ + NADH + 3alpha,7alpha-Dihydroxy-5beta-cholestanate => H2O + NAD + 3alpha,7alpha-Dihydroxy-5beta-cholestan-26-al in the cytoplasm. 3alpha,7alpha-Dihydroxy-5beta-cholestan-26-al:NAD+ oxidoreductase (reversible) (EC 1.2.1.3), encoded by A0A0A8LAI3_9SACH. NOTES: added after new annotation (PR #142)
- H2O + NAD + 5-Hydroxyindoleacetaldehyde => H+ + NADH + 5-Hydroxyindoleacetate in the cytoplasm. 5-Hydroxyindoleacetaldehyde:NAD+ oxidoreductase (EC 1.2.1.3), encoded by A0A0A8LAI3_9SACH. NOTES: added after new annotation (PR #142)
- H+ + NADH + 5-Hydroxyindoleacetate => H2O + NAD + 5-Hydroxyindoleacetaldehyde in the cytoplasm. 5-Hydroxyindoleacetaldehyde:NAD+ oxidoreductase (reversible) (EC 1.2.1.3), encoded by A0A0A8LAI3_9SACH. NOTES: added after new annotation (PR #142)
- H2O + NAD + N4-Acetylaminobutanal => 2 H+ + NADH + 4-Acetamidobutanoate in the cytoplasm. N4-Acetylaminobutanal:NAD+ oxidoreductase (EC 1.2.1.3), encoded by A0A0A8LAI3_9SACH. NOTES: added after new annotation (PR #142)
- 2 H+ + NADH + 4-Acetamidobutanoate => H2O + NAD + N4-Acetylaminobutanal in the cytoplasm. N4-Acetylaminobutanal:NAD+ oxidoreductase (reversible) (EC 1.2.1.3), encoded by A0A0A8LAI3_9SACH. NOTES: added after new annotation (PR #142)
- H2O + trans-3-Chloroallyl aldehyde => 2 H+ + trans-3-Chloroacrylic acid in the cytoplasm. Fatty aldehyde dehydrogenase HFD1 (EC 1.2.1.3), encoded by A0A0A8LAI3_9SACH. NOTES: added after new annotation (PR #142)
- 2 H+ + trans-3-Chloroacrylic acid => H2O + trans-3-Chloroallyl aldehyde in the cytoplasm. Fatty aldehyde dehydrogenase HFD1 (EC 1.2.1.3) (reversible), encoded by A0A0A8LAI3_9SACH. NOTES: added after new annotation (PR #142)
- H2O + cis-3-Chloroallyl aldehyde => 2 H+ + cis-3-Chloroacrylic acid in the cytoplasm. Fatty aldehyde dehydrogenase HFD1 (EC 1.2.1.3), encoded by A0A0A8LAI3_9SACH. NOTES: added after new annotation (PR #142)
- 2 H+ + cis-3-Chloroacrylic acid => H2O + cis-3-Chloroallyl aldehyde in the cytoplasm. Fatty aldehyde dehydrogenase HFD1 (EC 1.2.1.3) (reversible), encoded by A0A0A8LAI3_9SACH. NOTES: added after new annotation (PR #142)
- H2O + NAD + Chloroacetaldehyde => H+ + NADH + Chloroacetic acid in the cytoplasm. Chloroacetaldehyde:NAD+ oxidoreductase (EC 1.2.1.3), encoded by A0A0A8LAI3_9SACH. NOTES: added after new annotation (PR #142)
- H+ + NADH + Chloroacetic acid => H2O + NAD + Chloroacetaldehyde in the cytoplasm. Chloroacetaldehyde:NAD+ oxidoreductase (reversible) (EC 1.2.1.3), encoded by A0A0A8LAI3_9SACH. NOTES: added after new annotation (PR #142)
- H2O + NAD + Perillyl aldehyde => H+ + NADH + Perillic acid in the cytoplasm. Aldehyde:NAD+ oxidoreductase (EC 1.2.1.3), encoded by A0A0A8LAI3_9SACH. NOTES: added after new annotation (PR #142)
- H+ + NADH + Perillic acid => H2O + NAD + Perillyl aldehyde in the cytoplasm. Aldehyde:NAD+ oxidoreductase (reversible) (EC 1.2.1.3), encoded by A0A0A8LAI3_9SACH. NOTES: added after new annotation (PR #142)
- H2O + NAD + 2-trans,6-trans-Farnesal => H+ + NADH + Farnesoic acid in the cytoplasm. farnesal:NAD+ oxidoreductase (EC 1.2.1.3), encoded by A0A0A8LAI3_9SACH. NOTES: added after new annotation (PR #142)
- H+ + NADH + Farnesoic acid => H2O + NAD + 2-trans,6-trans-Farnesal in the cytoplasm. farnesal:NAD+ oxidoreductase (reversible) (EC 1.2.1.3), encoded by A0A0A8LAI3_9SACH. NOTES: added after new annotation (PR #142)
- Mg(2+) [cytoplasm] => Mg(2+) [mitochondrion]. Magnesium transporter MRS2, mitochondrial (RNA-splicing protein MRS2), encoded by A0A0A8L8U9_9SACH. NOTES: added after new annotation (PR #142)
- Mg(2+) [mitochondrion] => Mg(2+) [cytoplasm]. Magnesium transporter MRS2, mitochondrial (RNA-splicing protein MRS2) (reversible), encoded by A0A0A8L8U9_9SACH. NOTES: added after new annotation (PR #142)
- H+ [cytoplasm] + Mg(2+) [cytoplasm] => H+ [extracellular] + Mg(2+) [extracellular]. Mg(2+) transport (reversible), encoded by A0A0A8L199_9SACH or A0A0A8L8A9_9SACH or A0A0A8L0R6_9SACH or A0A0A8L5T2_9SACH or A0A0A8L147_9SACH or A0A0A8L0D3_9SACH. NOTES:added for BiomassUpdate (PR #174)
- H+ [extracellular] + Mg(2+) [extracellular] => H+ [cytoplasm] + Mg(2+) [cytoplasm]. Mg(2+) transport, encoded by A0A0A8L199_9SACH or A0A0A8L8A9_9SACH or A0A0A8L0R6_9SACH or A0A0A8L5T2_9SACH or A0A0A8L147_9SACH or A0A0A8L0D3_9SACH. NOTES:added for BiomassUpdate (PR #174)
- chitin + H2O => N-Acetyl-D-glucosamine in the cytoplasm. [1,4-(N-Acetyl-beta-D-glucosaminyl)]n glycanohydrolase (EC 3.2.1.14), encoded by A0A0A8L577_9SACH or A0A0A8L1F7_9SACH. NOTES: added after new annotation (PR #142)
- N-Acetyl-D-glucosamine => chitin + H2O in the cytoplasm. [1,4-(N-Acetyl-beta-D-glucosaminyl)]n glycanohydrolase (reversible) (EC 3.2.1.14), encoded by A0A0A8L577_9SACH or A0A0A8L1F7_9SACH. NOTES: added after new annotation (PR #142)
- ATP [cytoplasm] + H2O [cytoplasm] + Cu2(+) [cytoplasm] => ADP [cytoplasm] + H+ [cytoplasm] + phosphate [cytoplasm] + Cu2(+) [Golgi]. Copper-transporting ATPase (EC 3.6.3.54) (Cu(2+)-ATPase), encoded by A0A0A8L9B1_9SACH. NOTES: added after new annotation (PR #142)
- ATP [mitochondrion] + H2O [mitochondrion] + porphyrin [mitochondrion] => ADP [mitochondrion] + H+ [mitochondrion] + phosphate [mitochondrion] + porphyrin [cytoplasm]. Iron-sulfur clusters transporter ATM1, mitochondrial, encoded by A0A0A8KZE0_9SACH. NOTES: added after new annotation (PR #142)
- ADP [mitochondrion] + H+ [mitochondrion] + phosphate [mitochondrion] + porphyrin [cytoplasm] => ATP [mitochondrion] + H2O [mitochondrion] + porphyrin [mitochondrion]. Iron-sulfur clusters transporter ATM1, mitochondrial (reversible), encoded by A0A0A8KZE0_9SACH. NOTES: added after new annotation (PR #142)
- glycerol 2-phosphate(2-) [extracellular] => glycerol 2-phosphate(2-) [cytoplasm]. glycerol 2-phosphate(2-) transport, no gene assigned. NOTES: added after the Biolog update (PR #149); bigg:EX_glyc2p_e;glycerol 2-phosphate(2-)_P Source
- H2O + glycerol 2-phosphate(2-) => glycerol + phosphate in the cytoplasm. Glycerol-2-phosphate phosphohydrolase (EC 3.1.3.19), no gene assigned. NOTES: added after the Biolog update (PR #149); rhea:13105;glycerol 2-phosphate(2-)_P Source
- glycerol 2-phosphate(2-) [cytoplasm] => glycerol 2-phosphate(2-) [extracellular]. glycerol 2-phosphate(2-) transport (reversible), no gene assigned. NOTES: added after the Biolog update (PR #149); bigg:EX_glyc2p_e;glycerol 2-phosphate(2-)_P Source
- H+ [extracellular] + O-phospho-L-threonine [extracellular] => H+ [cytoplasm] + O-phospho-L-threonine [cytoplasm]. L-Threonine phosphate transport in via proton symport, no gene assigned. NOTES: added after the Biolog update (PR #149); seed:rxn11407;O-phospho-L-threonine_P Source
- H2O + O-phospho-L-threonine => L-threonine + phosphate in the cytoplasm. acid phosphatase / phosphotransferase (EC 3.1.3.-), no gene assigned. NOTES: added after the Biolog update (PR #149); rhea:30579;O-phospho-L-threonine_P Source
- H+ [cytoplasm] + O-phospho-L-threonine [cytoplasm] => H+ [extracellular] + O-phospho-L-threonine [extracellular]. L-Threonine phosphate transport in via proton symport (reversible), no gene assigned. NOTES: added after the Biolog update (PR #149); seed:rxn11407;O-phospho-L-threonine_P Source
- H2O + guanosine 2'-monophosphate => guanosine + phosphate in the cytoplasm. alkaline phosphatase (EC 3.1.3.-), no gene assigned. NOTES: added after the Biolog update (PR #149); metacyc:RXN-14512;guanosine 2'-monophosphate_P Source
- H+ [extracellular] + guanosine 2'-monophosphate [extracellular] => H+ [cytoplasm] + guanosine 2'-monophosphate [cytoplasm]. Guanosine transport via proton symport, no gene assigned. NOTES: added after the Biolog update (PR #149); guanosine 2'-monophosphate_P Source
- H+ [cytoplasm] + guanosine 2'-monophosphate [cytoplasm] => H+ [extracellular] + guanosine 2'-monophosphate [extracellular]. Guanosine transport via proton symport (reversible), no gene assigned. NOTES: added after the Biolog update (PR #149); guanosine 2'-monophosphate_P Source
- H2O + 3'-GMP => guanosine + phosphate in the cytoplasm. Guanosine 3'-phosphate phosphohydrolase (EC 3.1.3.6), no gene assigned. NOTES: added after the Biolog update (PR #149); rhea:27862;3'-GMP_P Source
- H+ [extracellular] + 3'-GMP [extracellular] => H+ [cytoplasm] + 3'-GMP [cytoplasm]. Guanosine transport via proton symport(for 3'-GMP), no gene assigned. NOTES: added after the Biolog update (PR #149); 3'-GMP_P Source
- H+ [cytoplasm] + 3'-GMP [cytoplasm] => H+ [extracellular] + 3'-GMP [extracellular]. Guanosine transport via proton symport(for 3'-GMP) (reversible), no gene assigned. NOTES: added after the Biolog update (PR #149); 3'-GMP_P Source
- H+ [extracellular] + 2-phosphoglycolate [extracellular] => H+ [cytoplasm] + 2-phosphoglycolate [cytoplasm]. 2-Phosphoglycolate transport in/out via proton symport, no gene assigned. NOTES: added after the Biolog update (PR #149); seed:rxn05473;2-phosphoglycolate_P Source
- H+ [cytoplasm] + 2-phosphoglycolate [cytoplasm] => H+ [extracellular] + 2-phosphoglycolate [extracellular]. 2-Phosphoglycolate transport in/out via proton symport (reversible), no gene assigned. NOTES: added after the Biolog update (PR #149); seed:rxn05473;2-phosphoglycolate_P Source
- H2O + cysteamine S-phosphate => phosphate + cysteamine in the cytoplasm. alkaline phosphatase (EC 3.1.3.-), no gene assigned. NOTES: added after the Biolog update (PR #149); rhea:37251;cysteamine S-phosphate_P Source
- oxygen + cysteamine => H+ + hypotaurine in the cytoplasm. Cysteamine:oxygen oxidoreductase (EC 1.13.11.19), no gene assigned. NOTES: added after the Biolog update (PR #149); rhea:14409;cysteamine S-phosphate_P Source
- H2O + NAD + hypotaurine => H+ + NADH + taurine in the cytoplasm. hypotaurine:NAD+ oxidoreductase (EC 1.8.1.3), no gene assigned. NOTES: added after the Biolog update (PR #149); rhea:17385;cysteamine S-phosphate_P Source
- H+ [cytoplasm] + cysteamine [cytoplasm] => H+ [extracellular] + cysteamine [extracellular]. Cysteamine transport via proton antiport (reversible), no gene assigned. NOTES: added after the Biolog update (PR #149); seed:rxn12622;cysteamine S-phosphate_P Source
- H+ [extracellular] + cysteamine [extracellular] => H+ [cytoplasm] + cysteamine [cytoplasm]. Cysteamine transport via proton antiport, no gene assigned. NOTES: added after the Biolog update (PR #149); seed:rxn12622;cysteamine S-phosphate_P Source
- cysteamine S-phosphate [extracellular] => cysteamine S-phosphate [cytoplasm]. cysteamine S-phosphate transport via proton symport, no gene assigned. NOTES: added after the Biolog update (PR #149); cysteamine S-phosphate_P Source
- cysteamine S-phosphate [cytoplasm] => cysteamine S-phosphate [extracellular]. cysteamine S-phosphate transport via proton symport (reversible), no gene assigned. NOTES: added after the Biolog update (PR #149); cysteamine S-phosphate_P Source
- H2O + uridine 2'-phosphate => phosphate + uridine in the cytoplasm. alkaline phosphatase (EC 3.1.3.-), no gene assigned. NOTES: added after the Biolog update (PR #149); rhea:37355;uridine 2'-phosphate_P Source
- H+ [extracellular] + uridine 2'-phosphate [extracellular] => H+ [cytoplasm] + uridine 2'-phosphate [cytoplasm]. Uridine 2'-phosphate transport in via proton symport, no gene assigned. NOTES: added after the Biolog update (PR #149); seed:rxn11403;uridine 2'-phosphate_P Source
- H+ [cytoplasm] + uridine 2'-phosphate [cytoplasm] => H+ [extracellular] + uridine 2'-phosphate [extracellular]. Uridine 2'-phosphate transport in via proton symport (reversible), no gene assigned. NOTES: added after the Biolog update (PR #149); seed:rxn11403;uridine 2'-phosphate_P Source
- H2O + 3'-UMP => phosphate + uridine in the cytoplasm. Uridine 3'-monophosphate phosphohydrolase (EC 3.1.3.6), no gene assigned. NOTES: added after the Biolog update (PR #149); rhea:27890;3'-UMP_P Source
- H+ [extracellular] + 3'-UMP [extracellular] => H+ [cytoplasm] + 3'-UMP [cytoplasm]. 3'-UMP transport in via proton symport, no gene assigned. NOTES: added after the Biolog update (PR #149); seed:rxn05480;3'-UMP_P Source
- H+ [cytoplasm] + 3'-UMP [cytoplasm] => H+ [extracellular] + 3'-UMP [extracellular]. 3'-UMP transport in via proton symport (reversible), no gene assigned. NOTES: added after the Biolog update (PR #149); seed:rxn05480;3'-UMP_P Source
- H+ [extracellular] + Gly-Met [extracellular] => H+ [cytoplasm] + Gly-Met [cytoplasm]. Gly-Met transport via proton symport, encoded by A0A0A8L6C7_9SACH or A0A0A8L320_9SACH or A0A0A8L8T9_9SACH or A0A0A8L6C7_9SACH. NOTES: added after the Biolog update (PR #149); seed:rxn12552;Gly-Met_N Source
- H+ [cytoplasm] + Gly-Met [cytoplasm] => H+ [vacuole] + Gly-Met [vacuole]. Gly-Met transport via proton symport, no gene assigned. NOTES: added after the Biolog update (PR #149); seed:rxn12552;Gly-Met_N Source
- H2O + Gly-Met => L-methionine + L-glycine in the vacuole. dipeptidase (EC 3.4.13.18), no gene assigned. NOTES: added after the Biolog update (PR #149); rhea:37323;Gly-Met_N Source
- H+ [vacuole] + Gly-Met [vacuole] => H+ [cytoplasm] + Gly-Met [cytoplasm]. Gly-Met transport via proton symport (reversible), no gene assigned. NOTES: added after the Biolog update (PR #149); seed:rxn12552;Gly-Met_N Source
- H+ [cytoplasm] + Gly-Met [cytoplasm] => H+ [extracellular] + Gly-Met [extracellular]. Gly-Met transport via proton symport (reversible), encoded by A0A0A8L6C7_9SACH or A0A0A8L320_9SACH or A0A0A8L8T9_9SACH or A0A0A8L6C7_9SACH. NOTES: added after the Biolog update (PR #149); seed:rxn12552;Gly-Met_N Source
- N-phosphocreatine => phosphate + creatinine in the cytoplasm. R07420, no gene assigned. NOTES: added after the Biolog update (PR #149); seed:rxn05129;N-phosphocreatine_P Source
- H+ [cytoplasm] + creatinine [cytoplasm] => H+ [extracellular] + creatinine [extracellular]. creatinine transport (reversible), no gene assigned. NOTES: added after the Biolog update (PR #149); N-phosphocreatine_P Source
- H+ [extracellular] + creatinine [extracellular] => H+ [cytoplasm] + creatinine [cytoplasm]. creatinine transport, no gene assigned. NOTES: added after the Biolog update (PR #149); N-phosphocreatine_P Source
- H+ [extracellular] + N-phosphocreatine [extracellular] => H+ [cytoplasm] + N-phosphocreatine [cytoplasm]. N-phosphocreatine transport, no gene assigned. NOTES: added after the Biolog update (PR #149); N-phosphocreatine_P Source
- H+ [cytoplasm] + N-phosphocreatine [cytoplasm] => H+ [extracellular] + N-phosphocreatine [extracellular]. N-phosphocreatine transport (reversible), no gene assigned. NOTES: added after the Biolog update (PR #149); N-phosphocreatine_P Source
- H2O + O(4)-phospho-L-tyrosine => L-tyrosine + phosphate in the cytoplasm. acid phosphatase / phosphotransferase, no gene assigned. NOTES: added after the Biolog update (PR #149); rhea:30863;O(4)-phospho-L-tyrosine_P Source
- H+ [extracellular] + triphosphate [extracellular] => H+ [cytoplasm] + triphosphate [cytoplasm]. Tripolyphosphate transport in via proton symport, no gene assigned. NOTES: added after the Biolog update (PR #149); seed:rxn05717;triphosphate_P Source
- H+ [cytoplasm] + triphosphate [cytoplasm] => H+ [extracellular] + triphosphate [extracellular]. Tripolyphosphate transport in via proton symport (reversible), no gene assigned. NOTES: added after the Biolog update (PR #149); seed:rxn05717;triphosphate_P Source
- H2O + triphosphate => pmet_r_4403 in the cytoplasm. Triphosphate phosphohydrolase (arm), encoded by A0A0A8L1W9_9SACH or A0A0A8L1S7_9SACH.
- H2O + cytidine 2'-phosphate => cytidine + phosphate in the cytoplasm. alkaline phosphatase (EC 3.1.3.-), no gene assigned. NOTES: added after the Biolog update (PR #149); rhea:37351;cytidine 2'-phosphate_P Source
- H+ [extracellular] + cytidine 2'-phosphate [extracellular] => H+ [cytoplasm] + cytidine 2'-phosphate [cytoplasm]. Cytidine- 2'- Monophosphate transport in via proton symport, no gene assigned. NOTES: added after the Biolog update (PR #149); seed:rxn05724;cytidine 2'-phosphate_P Source
- H+ [cytoplasm] + cytidine 2'-phosphate [cytoplasm] => H+ [extracellular] + cytidine 2'-phosphate [extracellular]. Cytidine- 2'- Monophosphate transport in via proton symport (reversible), no gene assigned. NOTES: added after the Biolog update (PR #149); seed:rxn05724;cytidine 2'-phosphate_P Source
- H2O + 2',3'-cyclic UMP => H+ + uridine 2'-phosphate in the cytoplasm. cyclic phosphodiesterase (EC 3.1.4.37), no gene assigned. NOTES: added after the Biolog update (PR #149); rhea:37239;2',3'-cyclic UMP_P Source
- H+ [extracellular] + 2',3'-cyclic UMP [extracellular] => H+ [cytoplasm] + 2',3'-cyclic UMP [cytoplasm]. 2',3'-Cyclic UMP transport in via proton symport, no gene assigned. NOTES: added after the Biolog update (PR #149); seed:rxn11402;2',3'-cyclic UMP_P Source